One subsystem of 17522 (SBRG/Pseudomonas_putida_GEMs), a genome-scale metabolic model of an organism or community that the file does not name: 10 reactions and 12 genes.
The model file names no subsystems; reactions are grouped by the subsystem or pathway that their identifiers have in BiGG, VMH, KEGG or MetaCyc, so a group may be only a fragment of its pathway.

- Chorismate + Ammonium → Anthranilate + H2O + H+ + Pyruvate in the cytosol. anthranilate synthase 2 (EC 4.1.3.27), encoded by PP_0417 and PP_0420.
- L-Arogenate → CO2 + H2O + L-Phenylalanine in the cytosol. L Arogenate hydro lyase (EC 4.2.1.51), encoded by PP_1769.
- L-Phenylalanine ⇌ D-phenylalanine in the cytosol. phenylalanine racemase, no gene assigned.
- Pyrroloquinoline-quinone + Quinate → 3-Dehydroquinate + Reduced pyrroloquinoline-quinone in the cytosol. quinate dehydrogenase pyrroloquinoline quinone (EC 1.1.99.25), encoded by PP_3569.
- NADP+ + Quinate ⇌ 3-Dehydroquinate + H+ + NADPH in the cytosol. quinate dehydrogenase NADP (EC 1.1.99.25), encoded by PP_2406.
- N-(5-Phospho-D-ribosyl)anthranilate → 1-(2-Carboxyphenylamino)-1-deoxy-D-ribulose 5-phosphate in the cytosol. Phosphoribosylanthranilate isomerase (EC 5.3.1.24), encoded by PP_1995 or 12633_01514.
- C'-(3-Indolyl)-glycerol 3-phosphate + L-Serine → Glyceraldehyde 3-phosphate + H2O + L-Tryptophan in the cytosol. L-serine hydrolyase (EC 4.2.1.20), encoded by PP_0082 and PP_0083.
- Phosphoenolpyruvate + Shikimate 5-phosphate → 5-O-(1-Carboxyvinyl)-3-phosphoshikimate + Phosphate in the cytosol. 3-phosphoshikimate 1-carboxyvinyltransferase (EC 2.5.1.19), encoded by PP_1770.
- 3-Dehydroshikimate + H+ + NADPH → NADP+ + Shikimate in the chloroplast. Shikimate dehydrogenase (EC 1.1.1.25, 1.1.1.282), encoded by 12633_02121.
- ATP + Shikimate → ADP + H+ + Shikimate 5-phosphate in the chloroplast. Shikimate kinase (EC 2.7.1.71), encoded by 12633_05199.

Subsystem: Phenylalanine, tyrosine and tryptophan biosynthesis